Pathway: RNA degradation - Borrelia miyamotoi LB-2001
KEGG pathway bmo03018
Organism: Borrelia miyamotoi LB-2001 (Prokaryotes > Bacteria > Spirochaetota > Borrelia)
The steps and any description are KEGG's general ones. This genome's genes are matched to them by orthology.
Only part of this genome's gene assignments is listed here.
Class: Genetic Information Processing > Folding, sorting and degradation

The correct processing, quality control and turnover of cellular RNA molecules are critical to many aspects in the expression of genetic information. In eukaryotes, two major pathways of mRNA decay exist and both pathways are initiated by poly(A) shortening of the mRNA. In the 5' to 3' pathway, this is followed by decapping which then permits the 5' to 3' exonucleolytic degradation of transcripts. In the 3' to 5' pathway, the exosome, a large multisubunit complex, plays a key role. The exosome exists in archaeal cells, too. In bacteria, endoribonuclease E, a key enzyme involved in RNA decay and processing, organizes a protein complex called degradosome. RNase E or R interacts with the phosphate-dependent exoribonuclease polynucleotide phosphorylase, DEAD-box helicases, and additional factors in the RNA-degrading complex.

[Genes]
I871_04240: polynucleotide phosphorylase [K00962; EC 2.7.7.8]
eno (I871_01760): enolase 1/2/3 [K01689; EC 4.2.1.11]
I871_01215: transcription termination factor Rho [K03628]
groEL (I871_03380): chaperonin GroEL [K04077; EC 5.6.1.7]
